Lactobacillus rhamnosus strain Lr044 (Tjmoutinho/Lactobacillus): Glycerophospholipid metabolism
Organism: Lacticaseibacillus rhamnosus
10 reactions and 12 genes.
The model file names no subsystems; reactions are grouped by the subsystem or pathway that their identifiers have in BiGG, VMH, KEGG or MetaCyc, so a group may be only a fragment of its pathway.

- H2O + Glycerophosphocholine => H+ + Glycerol-3-phosphate + Choline in the cytosol. sn-Glycero-3-phosphocholine glycerophosphohydrolase (EC 3.1.4.2, 3.1.4.46), encoded by 47715__SBML_DOTbSBML_DOT__peg_._1219 or 47715__SBML_DOTbSBML_DOT__peg_._1977 or 47715__SBML_DOTbSBML_DOT__peg_._2818 or 47715__SBML_DOTbSBML_DOT__peg_._2889.
- NADP + Glycerol-3-phosphate <=> NADPH + H+ + Glycerone-phosphate in the cytosol. sn-Glycerol-3-phosphate:NADP+ 2-oxidoreductase (EC 1.1.1.94), encoded by 47715__SBML_DOTbSBML_DOT__peg_._954 or 47715__SBML_DOTbSBML_DOT__peg_._954.
- NAD + Glycerol-3-phosphate <=> NADH + H+ + Glycerone-phosphate in the cytosol. sn-Glycerol-3-phosphate:NAD+ 2-oxidoreductase (EC 1.1.1.8, 1.1.1.94), encoded by 47715__SBML_DOTbSBML_DOT__peg_._954 or 47715__SBML_DOTbSBML_DOT__peg_._954.
- Glycerone-phosphate + Acyl-CoA <=> CoA + Acylglycerone phosphate in the cytosol. Acyl-CoA:glycerone-phosphate O-acyltransferase (EC 2.3.1.42), encoded by 47715__SBML_DOTbSBML_DOT__peg_._464.
- FAD + H+ + Glycerol-3-phosphate <=> Glycerone-phosphate + FADH2 in the cytosol. sn-Glycerol-3-phosphate:(acceptor) 2-oxidoreductase (EC 1.1.5.3, 1.1.99.5), encoded by 47715__SBML_DOTbSBML_DOT__peg_._1480 or 47715__SBML_DOTbSBML_DOT__peg_._3546.
- H2O + Glycerophosphoethanolamine <=> H+ + Glycerol-3-phosphate + Aminoethanol in the cytosol. sn-Glycero-3-phosphoethanolamine glycerophosphohydrolase (EC 3.1.4.2, 3.1.4.46), encoded by 47715__SBML_DOTbSBML_DOT__peg_._1219 or 47715__SBML_DOTbSBML_DOT__peg_._1977 or 47715__SBML_DOTbSBML_DOT__peg_._2818 or 47715__SBML_DOTbSBML_DOT__peg_._2889.
- CTP + Glycerol-3-phosphate => PPi + CDPglycerol in the cytosol. CTP:sn-glycerol-3-phosphate cytidylyltransferase (EC 2.7.7.39), no gene assigned.
- Aminoethanol <=> NH3 + Acetaldehyde in the cytosol. ethanolamine ammonia-lyase (acetaldehyde-forming) (EC 4.3.1.7), encoded by 47715__SBML_DOTbSBML_DOT__peg_._1732 or 47715__SBML_DOTbSBML_DOT__peg_._1856.
- ATP + Choline <=> ADP + H+ + Phosphocholine in the cytosol. ATP:choline phosphotransferase (EC 2.7.1.32), encoded by 47715__SBML_DOTbSBML_DOT__peg_._726.
- CTP + Phosphoethanolamine <=> PPi + CDPethanolamine in the cytosol. CTP:ethanolamine-phosphate cytidylyltransferase (EC 2.7.7.14), encoded by 47715__SBML_DOTbSBML_DOT__peg_._661.

Genes: 47715__SBML_DOTbSBML_DOT__peg_._1732, 47715__SBML_DOTbSBML_DOT__peg_._1856, 47715__SBML_DOTbSBML_DOT__peg_._954, 47715__SBML_DOTbSBML_DOT__peg_._1219, 47715__SBML_DOTbSBML_DOT__peg_._1977, 47715__SBML_DOTbSBML_DOT__peg_._2818, 47715__SBML_DOTbSBML_DOT__peg_._2889, 47715__SBML_DOTbSBML_DOT__peg_._661, 47715__SBML_DOTbSBML_DOT__peg_._726, 47715__SBML_DOTbSBML_DOT__peg_._464, 47715__SBML_DOTbSBML_DOT__peg_._1480, 47715__SBML_DOTbSBML_DOT__peg_._3546